2'-deoxy-alpha-D-ribose 1-phosphate degradation in an organism or community that the file does not name
Subsystem of BH (cumbof/muODE), a genome-scale metabolic model of an organism or community that the file does not name. It holds 6 reactions and 4 genes.

1. D-Ribose 1,5-phosphomutase (rxn00778_c0), EC 5.4.2.7
   Ribose 1-phosphate <=> ribose-5-phosphate  (cytosol)
   Genes: CP136423_1_1019 or CP136423_1_784

2. butanal:NAD+ oxidoreductase (CoA-acylating) (rxn00869_c0), EC 1.2.1.57
   NAD + CoA + Butanal <=> H+ + NADH + Butyryl-CoA  (cytosol)
   Genes: CP136423_1_326

3. 2-Deoxy-D-ribose 1-phosphate 1,5-phosphomutase (rxn01986_c0), EC 5.4.2.7
   deoxyribose-1-phosphate <=> deoxyribose-5-phosphate  (cytosol)
   Genes: CP136423_1_1019

4. 2-deoxy-D-ribose-5-phosphate acetaldehyde-lyase (D-glyceraldehyde-3-phosphate-forming) (rxn00784_c0), EC 4.1.2.4
   deoxyribose-5-phosphate <=> Acetaldehyde + Glyceraldehyde3-phosphate  (cytosol)
   Genes: CP136423_1_1020

5. acetaldehyde:NAD+ oxidoreductase (CoA-acetylating) (rxn00171_c0), EC 1.2.1.10
   NAD + CoA + Acetaldehyde <=> H+ + NADH + Acetyl-CoA  (cytosol)
   Genes: CP136423_1_326

6. D-Ribose 1,5-phosphomutase (rxn15115_c0), EC 5.4.2.7
   Ribose 1-phosphate <=> alpha-D-Ribose 5-phosphate  (cytosol)
   Genes: CP136423_1_1019 or CP136423_1_784

Genes: CP136423_1_326, CP136423_1_1019, CP136423_1_784, CP136423_1_1020